Path2Models BMID000000140362: Xylene degradation
Organism: Rhodococcus sp. (strain RHA1)
26 reactions and 103 genes.
The model assigns no subsystems; reactions are grouped by the KEGG pathway of their KEGG reaction, so a group may be only a fragment of its pathway. Arrows are two-way because the pipeline did not curate directions.

1. 3-Methylcatechol:oxygen 2,3-oxidoreductase(decyclizing) (MNXR54912_i), EC 1.13.11.-, 1.13.11.2
   H(+) + 2-Hydroxy-6-keto-2,4-heptadienoate <-> 3-methylcatechol + dioxygen  (intracellular)
   Genes: RHA1_ro03865 or RHA1_ro08079 or MetaCyc_GJJ1_7358_MONOMER or MetaCyc_GJJ1_3862_MONOMER

2. 1,2-Dihydroxy-6-methylcyclohexa-3,5-dienecarboxylate:NAD+ oxidoreductase (decarboxylating) (MNXR1532_i), EC 1.3.1.68
   1,6-dihydroxy-2-methylcyclohexa-2,4-diene-1-carboxylate + NAD(+) <-> NADH(2-) + 3-methylcatechol + CO(2)  (intracellular)
   Genes: RHA1_ro02387

3. 1,6-dihydroxy-5-methylcyclohexa-2,4-dienecarboxylate:NAD+ oxidoreductase (decarboxylating) (MNXR55216_i), EC 1.3.1.-
   H(+) + NAD(+) + 1,2-Dihydroxy-3-methylcyclohexa-3,5-dienecarboxylate <-> H(+) + NADH(2-) + 3-methylcatechol + CO(2)  (intracellular)
   Genes: RHA1_ro02387

4. cis-1,2-Dihydroxy-4-methylcyclohexa-3,5-diene-1-carboxylate:NAD+ oxidoreductase (decarboxylating) (MNXR55217_i), EC 1.3.1.67
   H(+) + NADH(2-) + CO(2) + 4-methylcatechol <-> H(+) + cis-1,2-dihydroxy-4-methylcyclohexa-3,5-diene-1-carboxylate + NAD(+)  (intracellular)
   Genes: RHA1_ro02387

5. R05290 (MNXR55868_i), EC 1.14.12.-, 1.14.12.10
   H(+) + NADH(2-) + p-toluate + dioxygen <-> cis-1,2-dihydroxy-4-methylcyclohexa-3,5-diene-1-carboxylate + NAD(+)  (intracellular)
   Genes: RHA1_ro02384 or RHA1_ro02385 or RHA1_ro02386

6. R05291 (MNXR59820_i), EC 1.14.12.-
   H(+) + p-toluate + dioxygen + NADPH <-> cis-1,2-dihydroxy-4-methylcyclohexa-3,5-diene-1-carboxylate + NADP(+)  (intracellular)
   Genes: RHA1_ro02384 or RHA1_ro02385 or RHA1_ro02386

7. cis-1,2-Dihydroxy-4-methylcyclohexa-3,5-diene-1-carboxylate:NADP+ oxidoreductase (decarboxylating) (MNXR56608_i), EC 1.3.1.67
   CO(2) + NADPH + 4-methylcatechol <-> cis-1,2-dihydroxy-4-methylcyclohexa-3,5-diene-1-carboxylate + NADP(+)  (intracellular)
   Genes: RHA1_ro02387

8. R05664 (MNXR16249_i), EC 1.2.1.28, 1.2.1.7
   H2O + m-tolualdehyde + NADP(+) <-> H(+) + H(+) + m-toluate + NADPH  (intracellular)
   Genes: RHA1_ro02797 or RHA1_ro02986

9. R05665 (MNXR31928_i), EC 1.14.12.-, 1.14.12.10
   H(+) + NADH(2-) + dioxygen + m-toluate <-> NAD(+) + 1,2-Dihydroxy-3-methylcyclohexa-3,5-dienecarboxylate  (intracellular)
   Genes: RHA1_ro02384 or RHA1_ro02385 or RHA1_ro02386

10. acetaldehyde:NAD+ oxidoreductase (CoA-acetylating) (MNXR353_i), EC 1.2.1.10
   H(+) + NADH(2-) + acetyl-CoA(4-) <-> CoA + acetaldehyde + NAD(+)  (intracellular)
   Genes: RHA1_ro00516 or RHA1_ro04534 or RHA1_ro08084 or MetaCyc_GJJ1_9064_MONOMER or MetaCyc_GJJ1_8731_MONOMER or MetaCyc_GJJ1_7298_MONOMER or MetaCyc_GJJ1_308_MONOMER or MetaCyc_GJJ1_1790_MONOMER or MetaCyc_GJJ1_2496_MONOMER or MetaCyc_GJJ1_2608_MONOMER or MetaCyc_GJJ1_2645_MONOMER or MetaCyc_GJJ1_2658_MONOMER or MetaCyc_GJJ1_2829_MONOMER or MetaCyc_GJJ1_2862_MONOMER or MetaCyc_GJJ1_2890_MONOMER or MetaCyc_GJJ1_2896_MONOMER or MetaCyc_GJJ1_3281_MONOMER or MetaCyc_GJJ1_3355_MONOMER or MetaCyc_GJJ1_3357_MONOMER or MetaCyc_GJJ1_4660_MONOMER or MetaCyc_GJJ1_5330_MONOMER or MetaCyc_GJJ1_5596_MONOMER or MetaCyc_GJJ1_7112_MONOMER or MetaCyc_GJJ1_8545_MONOMER or MetaCyc_GJJ1_7363_MONOMER or MetaCyc_GJJ1_8297_MONOMER or MetaCyc_GJJ1_516_MONOMER or MetaCyc_GJJ1_3863_MONOMER or MetaCyc_GJJ1_4531_MONOMER or MetaCyc_GJJ1_5797_MONOMER

11. 4-hydroxy-2-oxopentanoate pyruvate-lyase (acetaldehyde-forming) (MNXR2997_i), EC 4.1.3.39
   pyruvate + acetaldehyde <-> 4-hydroxy-2-oxopentanoate  (intracellular)
   Genes: RHA1_ro00515 or RHA1_ro03867 or RHA1_ro04535 or RHA1_ro05801 or RHA1_ro08083 or RHA1_ro09019 or RHA1_ro10112 or MetaCyc_GJJ1_8541_MONOMER or MetaCyc_GJJ1_8567_MONOMER or MetaCyc_GJJ1_7362_MONOMER or MetaCyc_GJJ1_8298_MONOMER or MetaCyc_GJJ1_515_MONOMER or MetaCyc_GJJ1_2096_MONOMER or MetaCyc_GJJ1_3864_MONOMER or MetaCyc_GJJ1_4532_MONOMER or MetaCyc_GJJ1_5798_MONOMER

12. R02601 (MNXR3976_i), EC 4.2.1.-, 4.2.1.80
   H2O + 2-Hydroxy-2,4-pentadienoate <-> 4-hydroxy-2-oxopentanoate  (intracellular)
   Genes: RHA1_ro00517 or RHA1_ro03881 or RHA1_ro08085 or RHA1_ro10117 or MetaCyc_GJJ1_8300_MONOMER or MetaCyc_GJJ1_4530_MONOMER or MetaCyc_GJJ1_5796_MONOMER or MetaCyc_GJJ1_8546_MONOMER or MetaCyc_GJJ1_8566_MONOMER or MetaCyc_GJJ1_7364_MONOMER or MetaCyc_GJJ1_517_MONOMER or MetaCyc_GJJ1_3878_MONOMER

13. R05428 (MNXR16097_i), EC 1.14.12.-
   H(+) + NADH(2-) + dioxygen + o-toluate <-> 1,6-dihydroxy-2-methylcyclohexa-2,4-diene-1-carboxylate + NAD(+)  (intracellular)
   Genes: RHA1_ro02384 or RHA1_ro02385 or RHA1_ro02386

14. 4-Methylbenzyl alcohol:NAD+ oxidoreductase (MNXR242_i), EC 1.1.1.90
   H(+) + NADH(2-) + p-tolualdehyde <-> 4-methylbenzyl alcohol + NAD(+)  (intracellular)
   Genes: RHA1_ro02648 or RHA1_ro02661 or RHA1_ro03285 or RHA1_ro04873 or MetaCyc_GJJ1_2646_MONOMER or MetaCyc_GJJ1_3282_MONOMER

15. R05347 (MNXR169_i), EC 1.1.1.90
   H(+) + NADH(2-) + m-tolualdehyde <-> 3-methylbenzyl alcohol + NAD(+)  (intracellular)
   Genes: RHA1_ro02648 or RHA1_ro02661 or RHA1_ro03285 or RHA1_ro04873 or MetaCyc_GJJ1_2646_MONOMER or MetaCyc_GJJ1_3282_MONOMER

16. R05348 (MNXR16033_i), EC 1.1.1.90
   H(+) + NADH(2-) + o-tolualdehyde <-> 2-Methylbenzyl alcohol + NAD(+)  (intracellular)
   Genes: RHA1_ro02648 or RHA1_ro02661 or RHA1_ro03285 or RHA1_ro04873

17. R05247 (MNXR15981_i), EC 1.13.11.-, 1.14.12.-
   H(+) + NADH(2-) + dioxygen + p-cumate <-> cis-5,6-dihydroxy-4-isopropylcyclohexa-1,3-dienecarboxylate + NAD(+)  (intracellular)
   Genes: RHA1_ro01812 or RHA1_ro01813 or RHA1_ro02383 or RHA1_ro02509 or RHA1_ro02537 or RHA1_ro04374 or RHA1_ro06050 or RHA1_ro08057 or RHA1_ro08058 or RHA1_ro08162 or RHA1_ro08163 or RHA1_ro08179 or RHA1_ro08637 or RHA1_ro08986 or RHA1_ro10125 or RHA1_ro10145 or RHA1_ro10196 or RHA1_ro10212 or RHA1_ro10213 or RHA1_ro11067

18. 2-hydroxy-5-methyl-cis,cis-muconic semialdehyde:NAD+ 6-oxidoreductase (MNXR55633_i), EC 1.2.1.32
   H2O + 2-Hydroxy-5-methyl-cis,cis-muconic semialdehyde + NAD(+) <-> H(+) + H(+) + NADH(2-) + 2-Hydroxy-5-methyl-cis,cis-muconate  (intracellular)
   Genes: RHA1_ro03868

19. 2-Hydroxy-5-methyl-cis,cis-muconate 2-Oxo-5-methyl-cis-muconate isomerase (MNXR30526_i), EC 5.3.2.-
   2-Hydroxy-5-methyl-cis,cis-muconate <-> 5-methyl-2-oxo-3-hexene-1,6-dioate  (intracellular)
   Genes: RHA1_ro01020 or RHA1_ro03879 or RHA1_ro08924

20. 2-Oxo-5-methyl-cis-muconate carboxy-lyase (MNXR54922_i), EC 4.1.1.77
   H(+) + 5-methyl-2-oxo-3-hexene-1,6-dioate <-> CO(2) + 2-Hydroxy-cis-hex-2,4-dienoate  (intracellular)
   Genes: RHA1_ro03880

21. R05297 (MNXR55808_i), EC 4.2.1.132, 4.2.1.80
   2-Hydroxy-cis-hex-2,4-dienoate + H2O <-> 4-hydroxy-2-oxohexanoate  (intracellular)
   Genes: RHA1_ro00517 or RHA1_ro03881 or RHA1_ro08085 or RHA1_ro10117 or MetaCyc_GJJ1_5796_MONOMER

22. R05298 (MNXR2998_i), EC 4.1.3.-, 4.1.3.39
   pyruvate + propanal <-> 4-hydroxy-2-oxohexanoate  (intracellular)
   Genes: RHA1_ro00515 or RHA1_ro03867 or RHA1_ro04535 or RHA1_ro05801 or RHA1_ro08083 or RHA1_ro09019 or RHA1_ro10112 or MetaCyc_GJJ1_5798_MONOMER

23. R05663 (MNXR16248_i), EC 1.2.1.28, 1.2.1.7
   H2O + NADP(+) + o-tolualdehyde <-> H(+) + H(+) + NADPH + o-toluate  (intracellular)
   Genes: RHA1_ro02797 or RHA1_ro02986

24. p-Methylbenzaldehyde:NADP+ oxidoreductase (MNXR16010_i), EC 1.2.1.28, 1.2.1.7
   H2O + p-tolualdehyde + NADP(+) <-> H(+) + H(+) + p-toluate + NADPH  (intracellular)
   Genes: RHA1_ro02797 or RHA1_ro02986

25. 4-Methylcatechol:oxygen 2,3-oxidoreductase(decyclizing) (MNXR54920_i), EC 1.13.11.2
   H(+) + 2-Hydroxy-5-methyl-cis,cis-muconic semialdehyde <-> dioxygen + 4-methylcatechol  (intracellular)
   Genes: RHA1_ro03865 or RHA1_ro08079 or MetaCyc_GJJ1_7358_MONOMER or MetaCyc_GJJ1_3862_MONOMER

26. R05138 (MNXR55636_i), EC 3.7.1.-
   H2O + 2-Hydroxy-6-keto-2,4-heptadienoate <-> H(+) + acetate + 2-Hydroxy-2,4-pentadienoate  (intracellular)
   Genes: RHA1_ro08044 or RHA1_ro10146 or MetaCyc_GJJ1_8575_MONOMER or MetaCyc_GJJ1_7323_MONOMER

Genes: RHA1_ro00515, RHA1_ro03867, RHA1_ro04535, RHA1_ro05801, RHA1_ro08083, RHA1_ro09019, RHA1_ro10112, MetaCyc_GJJ1_8541_MONOMER, MetaCyc_GJJ1_8567_MONOMER, MetaCyc_GJJ1_7362_MONOMER, MetaCyc_GJJ1_8298_MONOMER, MetaCyc_GJJ1_515_MONOMER, MetaCyc_GJJ1_2096_MONOMER, MetaCyc_GJJ1_3864_MONOMER, MetaCyc_GJJ1_4532_MONOMER, MetaCyc_GJJ1_5798_MONOMER, RHA1_ro00517, RHA1_ro03881, RHA1_ro08085, RHA1_ro10117, MetaCyc_GJJ1_8300_MONOMER, MetaCyc_GJJ1_4530_MONOMER, MetaCyc_GJJ1_5796_MONOMER, MetaCyc_GJJ1_8546_MONOMER, MetaCyc_GJJ1_8566_MONOMER, MetaCyc_GJJ1_7364_MONOMER, MetaCyc_GJJ1_517_MONOMER, MetaCyc_GJJ1_3878_MONOMER, RHA1_ro00516, RHA1_ro04534, RHA1_ro08084, MetaCyc_GJJ1_9064_MONOMER, MetaCyc_GJJ1_8731_MONOMER, MetaCyc_GJJ1_7298_MONOMER, MetaCyc_GJJ1_308_MONOMER, MetaCyc_GJJ1_1790_MONOMER, MetaCyc_GJJ1_2496_MONOMER, MetaCyc_GJJ1_2608_MONOMER, MetaCyc_GJJ1_2645_MONOMER, MetaCyc_GJJ1_2658_MONOMER, MetaCyc_GJJ1_2829_MONOMER, MetaCyc_GJJ1_2862_MONOMER, MetaCyc_GJJ1_2890_MONOMER, MetaCyc_GJJ1_2896_MONOMER, MetaCyc_GJJ1_3281_MONOMER, MetaCyc_GJJ1_3355_MONOMER, MetaCyc_GJJ1_3357_MONOMER, MetaCyc_GJJ1_4660_MONOMER, MetaCyc_GJJ1_5330_MONOMER, MetaCyc_GJJ1_5596_MONOMER, MetaCyc_GJJ1_7112_MONOMER, MetaCyc_GJJ1_8545_MONOMER, MetaCyc_GJJ1_7363_MONOMER, MetaCyc_GJJ1_8297_MONOMER, MetaCyc_GJJ1_516_MONOMER, MetaCyc_GJJ1_3863_MONOMER, MetaCyc_GJJ1_4531_MONOMER, MetaCyc_GJJ1_5797_MONOMER, RHA1_ro02384, RHA1_ro02385, RHA1_ro02386, RHA1_ro02387, RHA1_ro02797, RHA1_ro02986, RHA1_ro02648, RHA1_ro02661, RHA1_ro03285, RHA1_ro04873, MetaCyc_GJJ1_2646_MONOMER, MetaCyc_GJJ1_3282_MONOMER, RHA1_ro01812, RHA1_ro01813, RHA1_ro02383, RHA1_ro02509, RHA1_ro02537, RHA1_ro04374, RHA1_ro06050, RHA1_ro08057, RHA1_ro08058, RHA1_ro08162, RHA1_ro08163, RHA1_ro08179, RHA1_ro08637, RHA1_ro08986, RHA1_ro10125, RHA1_ro10145, RHA1_ro10196, RHA1_ro10212, RHA1_ro10213, RHA1_ro11067, RHA1_ro03865, RHA1_ro08079, MetaCyc_GJJ1_7358_MONOMER, MetaCyc_GJJ1_3862_MONOMER, RHA1_ro08044, RHA1_ro10146, MetaCyc_GJJ1_8575_MONOMER, MetaCyc_GJJ1_7323_MONOMER, RHA1_ro03868, RHA1_ro01020, RHA1_ro03879, RHA1_ro08924, RHA1_ro03880